Cardiolipin Biosynthesis CL(11:0/19:0/i-22:0/25:0) (SMP0611407)

Organism: Rattus norvegicus
Category: Metabolite Pathway / Metabolic
Propagated by homology from SMP0185469

Summary:
Cardiolipin (CL) is an important component of the inner mitochondrial membrane where it constitutes about 20% of the total lipid composition. It is essential for the optimal function of numerous enzymes that are involved in mitochondrial energy metabolism (Wikipedia). Cardiolipin biosynthesis occurs mainly in the mitochondria, but there also exists an alternative synthesis route for CDP-diacylglycerol that takes place in the endoplasmic reticulum. This second route may supplement this pathway. All membrane-localized enzymes are coloured dark green in the image. First, dihydroxyacetone phosphate (or glycerone phosphate) from glycolysis is used by the cytosolic enzyme glycerol-3-phosphate dehydrogenase [NAD(+)] to synthesize sn-glycerol 3-phosphate. Second, the mitochondrial outer membrane enzyme glycerol-3-phosphate acyltransferase esterifies an acyl-group to the sn-1 position of sn-glycerol 3-phosphate to form 1-acyl-sn-glycerol 3-phosphate (lysophosphatidic acid or LPA). Third, the enzyme 1-acyl-sn-glycerol-3-phosphate acyltransferase converts LPA into phosphatidic acid (PA or 1,2-diacyl-sn-glycerol 3-phosphate) by esterifying an acyl-group to the sn-2 position of the glycerol backbone. PA is then transferred to the inner mitochondrial membrane to continue cardiolipin synthesis. Fourth, magnesium-dependent phosphatidate cytidylyltransferase catalyzes the conversion of PA into CDP-diacylglycerol. Fifth, CDP-diacylglycerol--glycerol-3-phosphate 3-phosphatidyltransferase synthesizes phosphatidylglycerophosphate (PGP). Sixth, phosphatidylglycerophosphatase and protein-tyrosine phosphatase dephosphorylates PGP to form phosphatidylglycerol (PG). Last, cardiolipin synthase catalyzes the synthesis of cardiolipin by transferring a phosphatidyl group from a second CDP-diacylglycerol to PG. It requires a divalent metal cation cofactor.

References:
PMID 15057822, PMID 22673903, PMID 15489334, PMID 15632090